AGORA2 Bacteroides sp D22: Transport, periplasmatic (part 3 of 4)
Organism: Bacteroides sp D22
850 reactions.

421. Galantamine diffusion extracellular to periplasm
   Galantamine [extracellular space] <-> Galantamine [periplasm]

422. glycine betaine diffusion extracellular to periplasm
   glycine betaine [extracellular space] <-> glycine betaine [periplasm]

423. Glycine betaine transport via ABC system, periplasmatic
   ATP [cytosol] + glycine betaine [periplasm] + H2O [cytosol] -> ADP [cytosol] + glycine betaine [cytosol] + H+ [cytosol] + phosphate [cytosol]

424. Glycine diffusion extracellular to periplasm
   Glycine [extracellular space] <-> Glycine [periplasm]

425. Gemfibrozil 1-O-Beta-Glucuronide diffusion extracellular to periplasm
   Gemfibrozil 1-O-Beta-Glucuronide [extracellular space] <-> Gemfibrozil 1-O-Beta-Glucuronide [periplasm]

426. Glucuronate transport in via proton symport Gemfibrozil 1-O-Beta-Glucuronide, periplasmatic
   Gemfibrozil 1-O-Beta-Glucuronide [periplasm] + H+ [periplasm] -> Gemfibrozil 1-O-Beta-Glucuronide [cytosol] + H+ [cytosol]

427. M3 Glucuronide diffusion extracellular to periplasm
   M3 Glucuronide [extracellular space] <-> M3 Glucuronide [periplasm]

428. Glucuronate transport in via proton symport M3 Glucuronide, periplasmatic
   M3 Glucuronide [periplasm] + H+ [periplasm] -> M3 Glucuronide [cytosol] + H+ [cytosol]

429. beta-glucuronidase reaction product export Gemfibrozil M3 (Benzoic Acid Metabolite), periplasmatic
   Gemfibrozil M3 (Benzoic Acid Metabolite) [cytosol] -> Gemfibrozil M3 (Benzoic Acid Metabolite) [periplasm]

430. Gemfibrozil M3 (Benzoic Acid Metabolite) diffusion extracellular to periplasm
   Gemfibrozil M3 (Benzoic Acid Metabolite) [extracellular space] <-> Gemfibrozil M3 (Benzoic Acid Metabolite) [periplasm]

431. M2 Glucuronide diffusion extracellular to periplasm
   M2 Glucuronide [extracellular space] <-> M2 Glucuronide [periplasm]

432. Glucuronate transport in via proton symport M2 Glucuronide, periplasmatic
   M2 Glucuronide [periplasm] + H+ [periplasm] -> M2 Glucuronide [cytosol] + H+ [cytosol]

433. beta-glucuronidase reaction product export Gemfibrozil M2 (Benzyl Alcohol Metabolite), periplasmatic
   Gemfibrozil M2 (Benzyl Alcohol Metabolite) [cytosol] -> Gemfibrozil M2 (Benzyl Alcohol Metabolite) [periplasm]

434. Gemfibrozil M2 (Benzyl Alcohol Metabolite) diffusion extracellular to periplasm
   Gemfibrozil M2 (Benzyl Alcohol Metabolite) [extracellular space] <-> Gemfibrozil M2 (Benzyl Alcohol Metabolite) [periplasm]

435. M1 Glucuronide diffusion extracellular to periplasm
   M1 Glucuronide [extracellular space] <-> M1 Glucuronide [periplasm]

436. Glucuronate transport in via proton symport M1 Glucuronide, periplasmatic
   M1 Glucuronide [periplasm] + H+ [periplasm] -> M1 Glucuronide [cytosol] + H+ [cytosol]

437. beta-glucuronidase reaction product export Gemfibrozil M1 (4-Ring Hydroxylated Metabolite), periplasmatic
   Gemfibrozil M1 (4-Ring Hydroxylated Metabolite) [cytosol] -> Gemfibrozil M1 (4-Ring Hydroxylated Metabolite) [periplasm]

438. Gemfibrozil M1 (4-Ring Hydroxylated Metabolite) diffusion extracellular to periplasm
   Gemfibrozil M1 (4-Ring Hydroxylated Metabolite) [extracellular space] <-> Gemfibrozil M1 (4-Ring Hydroxylated Metabolite) [periplasm]

439. beta-glucuronidase reaction product export Gemfibrozil, periplasmatic
   Gemfibrozil [cytosol] -> Gemfibrozil [periplasm]

440. Gemfibrozil diffusion extracellular to periplasm
   Gemfibrozil [extracellular space] <-> Gemfibrozil [periplasm]

441. Guanosine diffusion extracellular to periplasm
   Guanosine [extracellular space] <-> Guanosine [periplasm]

442. Guanosine Transport in via Proton Symport Reversible, periplasmatic
   Guanosine [periplasm] + H+ [periplasm] <-> Guanosine [cytosol] + H+ [cytosol]

443. glucuronide-thiomethyl-acetaminophen conjugate diffusion extracellular to periplasm
   glucuronide-thiomethyl-acetaminophen conjugate [extracellular space] <-> glucuronide-thiomethyl-acetaminophen conjugate [periplasm]

444. Glucuronate transport in via proton symport glucuronide-thiomethyl-acetaminophen conjugate, periplasmatic
   glucuronide-thiomethyl-acetaminophen conjugate [periplasm] + H+ [periplasm] -> glucuronide-thiomethyl-acetaminophen conjugate [cytosol] + H+ [cytosol]

445. Water diffusion extracellular to periplasm
   H2O [extracellular space] <-> H2O [periplasm]

446. H2O Transport via Diffusion, periplasmatic
   H2O [periplasm] <-> H2O [cytosol]

447. hydrogen transport, periplasmatic
   Hydrogen [cytosol] <-> Hydrogen [periplasm]

448. Hydrogen diffusion extracellular to periplasm
   Hydrogen [extracellular space] <-> Hydrogen [periplasm]

449. Mercury (Hg+2) ABC transporter, periplasmatic
   ATP [cytosol] + H2O [cytosol] + Hg2+ [cytosol] -> ADP [cytosol] + H+ [cytosol] + Hg2+ [periplasm] + phosphate [cytosol]

450. Hg2+ diffusion extracellular to periplasm
   Hg2+ [extracellular space] <-> Hg2+ [periplasm]

451. Hesperetin 3,7-Diglucuronide diffusion extracellular to periplasm
   Hesperetin 3,7-Diglucuronide [extracellular space] <-> Hesperetin 3,7-Diglucuronide [periplasm]

452. Glucuronate transport in via proton symport Hesperetin 3 7-Diglucuronide, periplasmatic
   H+ [periplasm] + Hesperetin 3,7-Diglucuronide [periplasm] -> H+ [cytosol] + Hesperetin 3,7-Diglucuronide [cytosol]

453. Hesperetin 3-O-Glucuronide 7-Sulfate diffusion extracellular to periplasm
   Hesperetin 3-O-Glucuronide 7-Sulfate [extracellular space] <-> Hesperetin 3-O-Glucuronide 7-Sulfate [periplasm]

454. Glucuronate transport in via proton symport Hesperetin 3-O-Glucuronide 7-Sulfate, periplasmatic
   H+ [periplasm] + Hesperetin 3-O-Glucuronide 7-Sulfate [periplasm] -> H+ [cytosol] + Hesperetin 3-O-Glucuronide 7-Sulfate [cytosol]

455. Hesperetin 3-O-Glucuronide (Aglycone Of Hesperidin) diffusion extracellular to periplasm
   Hesperetin 3-O-Glucuronide (Aglycone Of Hesperidin) [extracellular space] <-> Hesperetin 3-O-Glucuronide (Aglycone Of Hesperidin) [periplasm]

456. Glucuronate transport in via proton symport Hesperetin 3-O-Glucuronide (Aglycone Of Hesperidin), periplasmatic
   H+ [periplasm] + Hesperetin 3-O-Glucuronide (Aglycone Of Hesperidin) [periplasm] -> H+ [cytosol] + Hesperetin 3-O-Glucuronide (Aglycone Of Hesperidin) [cytosol]

457. beta-glucuronidase reaction product export Hesperetin 3-O-Glucuronide (Aglycone Of Hesperidin), periplasmatic
   Hesperetin 3-O-Glucuronide (Aglycone Of Hesperidin) [cytosol] -> Hesperetin 3-O-Glucuronide (Aglycone Of Hesperidin) [periplasm]

458. beta-glucuronidase reaction product export Hesperetin 3-O-Sulfate, periplasmatic
   Hesperetin 3-O-Sulfate [cytosol] -> Hesperetin 3-O-Sulfate [periplasm]

459. Hesperetin 3-O-Sulfate diffusion extracellular to periplasm
   Hesperetin 3-O-Sulfate [extracellular space] <-> Hesperetin 3-O-Sulfate [periplasm]

460. Hesperetin 7-O-Glucuronide 3-Sulfate diffusion extracellular to periplasm
   Hesperetin 7-O-Glucuronide 3-Sulfate [extracellular space] <-> Hesperetin 7-O-Glucuronide 3-Sulfate [periplasm]

461. Glucuronate transport in via proton symport Hesperetin 7-O-Glucuronide 3-Sulfate, periplasmatic
   H+ [periplasm] + Hesperetin 7-O-Glucuronide 3-Sulfate [periplasm] -> H+ [cytosol] + Hesperetin 7-O-Glucuronide 3-Sulfate [cytosol]

462. Hesperetin 7-O-Glucuronide (Aglycone Of Hesperidin) diffusion extracellular to periplasm
   Hesperetin 7-O-Glucuronide (Aglycone Of Hesperidin) [extracellular space] <-> Hesperetin 7-O-Glucuronide (Aglycone Of Hesperidin) [periplasm]

463. Glucuronate transport in via proton symport Hesperetin 7-O-Glucuronide (Aglycone Of Hesperidin), periplasmatic
   H+ [periplasm] + Hesperetin 7-O-Glucuronide (Aglycone Of Hesperidin) [periplasm] -> H+ [cytosol] + Hesperetin 7-O-Glucuronide (Aglycone Of Hesperidin) [cytosol]

464. beta-glucuronidase reaction product export Hesperetin 7-O-Glucuronide (Aglycone Of Hesperidin), periplasmatic
   Hesperetin 7-O-Glucuronide (Aglycone Of Hesperidin) [cytosol] -> Hesperetin 7-O-Glucuronide (Aglycone Of Hesperidin) [periplasm]

465. beta-glucuronidase reaction product export Hesperetin 7-O-Sulfate, periplasmatic
   Hesperetin 7-O-Sulfate [cytosol] -> Hesperetin 7-O-Sulfate [periplasm]

466. Hesperetin 7-O-Sulfate diffusion extracellular to periplasm
   Hesperetin 7-O-Sulfate [extracellular space] <-> Hesperetin 7-O-Sulfate [periplasm]

467. beta-glucuronidase reaction product export Hesperetin, periplasmatic
   Hesperetin [cytosol] -> Hesperetin [periplasm]

468. Hesperetin diffusion extracellular to periplasm
   Hesperetin [extracellular space] <-> Hesperetin [periplasm]

469. proton diffusion extracellular to periplasm
   H+ [extracellular space] <-> H+ [periplasm]

470. ibuprofen acyl glucuronide diffusion extracellular to periplasm
   ibuprofen acyl glucuronide [extracellular space] <-> ibuprofen acyl glucuronide [periplasm]

471. Glucuronate transport in via proton symport ibuprofen acyl glucuronide, periplasmatic
   H+ [periplasm] + ibuprofen acyl glucuronide [periplasm] -> H+ [cytosol] + ibuprofen acyl glucuronide [cytosol]

472. beta-glucuronidase reaction product export ibuprofen-S, periplasmatic
   ibuprofen-S [cytosol] -> ibuprofen-S [periplasm]

473. ibuprofen-S diffusion extracellular to periplasm
   ibuprofen-S [extracellular space] <-> ibuprofen-S [periplasm]

474. Indomethacin Glucuronide diffusion extracellular to periplasm
   Indomethacin Glucuronide [extracellular space] <-> Indomethacin Glucuronide [periplasm]

475. Glucuronate transport in via proton symport Indomethacin Glucuronide, periplasmatic
   H+ [periplasm] + Indomethacin Glucuronide [periplasm] -> H+ [cytosol] + Indomethacin Glucuronide [cytosol]

476. beta-glucuronidase reaction product export Indomethacin, periplasmatic
   Indomethacin [cytosol] -> Indomethacin [periplasm]

477. Indomethacin diffusion extracellular to periplasm
   Indomethacin [extracellular space] <-> Indomethacin [periplasm]

478. Indole diffusion extracellular to periplasm
   Indole [extracellular space] <-> Indole [periplasm]

479. Indole transport via proton symport, reversible, periplasmatic
   H+ [periplasm] + Indole [periplasm] <-> H+ [cytosol] + Indole [cytosol]

480. Inosine diffusion extracellular to periplasm
   Inosine [extracellular space] <-> Inosine [periplasm]

481. Inosine Transport in via Proton Symport, Reversible, periplasmatic
   H+ [periplasm] + Inosine [periplasm] <-> H+ [cytosol] + Inosine [cytosol]

482. Indanyl Glucuronide M1 diffusion extracellular to periplasm
   Indanyl Glucuronide M1 [extracellular space] <-> Indanyl Glucuronide M1 [periplasm]

483. Glucuronate transport in via proton symport Indanyl Glucuronide M1, periplasmatic
   H+ [periplasm] + Indanyl Glucuronide M1 [periplasm] -> H+ [cytosol] + Indanyl Glucuronide M1 [cytosol]

484. beta-glucuronidase reaction product export Indinavir, periplasmatic
   Indinavir [cytosol] -> Indinavir [periplasm]

485. Indinavir diffusion extracellular to periplasm
   Indinavir [extracellular space] <-> Indinavir [periplasm]

486. Isobutyrate, 2-Methylpropanoate diffusion extracellular to periplasm
   Isobutyrate, 2-Methylpropanoate [extracellular space] <-> Isobutyrate, 2-Methylpropanoate [periplasm]

487. Isobutyrate transport via proton symport, periplasmatic
   H+ [periplasm] + Isobutyrate, 2-Methylpropanoate [periplasm] <-> H+ [cytosol] + Isobutyrate, 2-Methylpropanoate [cytosol]

488. Isocaproate diffusion extracellular to periplasm
   Isocaproate [extracellular space] <-> Isocaproate [periplasm]

489. Isocaproate transport via proton symport, periplasmatic
   H+ [periplasm] + Isocaproate [periplasm] <-> H+ [cytosol] + Isocaproate [cytosol]

490. Isosorbide 5-Mononitrate 2-Beta-D-Glucuronide diffusion extracellular to periplasm
   Isosorbide 5-Mononitrate 2-Beta-D-Glucuronide [extracellular space] <-> Isosorbide 5-Mononitrate 2-Beta-D-Glucuronide [periplasm]

491. Glucuronate transport in via proton symport Isosorbide 5-Mononitrate 2-Beta-D-Glucuronide, periplasmatic
   H+ [periplasm] + Isosorbide 5-Mononitrate 2-Beta-D-Glucuronide [periplasm] -> H+ [cytosol] + Isosorbide 5-Mononitrate 2-Beta-D-Glucuronide [cytosol]

492. beta-glucuronidase reaction product export Isosorbide 5-Mononitrate, periplasmatic
   Isosorbide 5-Mononitrate [cytosol] -> Isosorbide 5-Mononitrate [periplasm]

493. Isosorbide 5-Mononitrate  diffusion extracellular to periplasm
   Isosorbide 5-Mononitrate [extracellular space] <-> Isosorbide 5-Mononitrate [periplasm]

494. Isovalerate, 3-Methylbutanoate diffusion extracellular to periplasm
   Isovalerate, 3-Methylbutanoate [extracellular space] <-> Isovalerate, 3-Methylbutanoate [periplasm]

495. Isovalerate transport via proton symport, periplasmatic
   H+ [periplasm] + Isovalerate, 3-Methylbutanoate [periplasm] <-> H+ [cytosol] + Isovalerate, 3-Methylbutanoate [cytosol]

496. Ketoprofen Glucuronide diffusion extracellular to periplasm
   Ketoprofen Glucuronide [extracellular space] <-> Ketoprofen Glucuronide [periplasm]

497. Glucuronate transport in via proton symport Ketoprofen Glucuronide, periplasmatic
   H+ [periplasm] + Ketoprofen Glucuronide [periplasm] -> H+ [cytosol] + Ketoprofen Glucuronide [cytosol]

498. beta-glucuronidase reaction product export Ketoprofen (2-(3-Benzoylphenyl)Propionic Acid), periplasmatic
   Ketoprofen (2-(3-Benzoylphenyl)Propionic Acid) [cytosol] -> Ketoprofen (2-(3-Benzoylphenyl)Propionic Acid) [periplasm]

499. Ketoprofen (2-(3-Benzoylphenyl)Propionic Acid) diffusion extracellular to periplasm
   Ketoprofen (2-(3-Benzoylphenyl)Propionic Acid) [extracellular space] <-> Ketoprofen (2-(3-Benzoylphenyl)Propionic Acid) [periplasm]

500. Lactulose diffusion extracellular to periplasm
   Lactulose [extracellular space] <-> Lactulose [periplasm]

501. Lactulose transport via proton symport, periplasmatic
   H+ [periplasm] + Lactulose [periplasm] <-> H+ [cytosol] + Lactulose [cytosol]

502. D-lactate diffusion extracellular to periplasm
   D-lactate [extracellular space] <-> D-lactate [periplasm]

503. D-Lactate Transport via Proton Symport, periplasmatic
   H+ [periplasm] + D-lactate [periplasm] <-> H+ [cytosol] + D-lactate [cytosol]

504. L-lactate diffusion extracellular to periplasm
   L-lactate [extracellular space] <-> L-lactate [periplasm]

505. L-Lactate Reversible Transport via Proton Symport, periplasmatic
   H+ [periplasm] + L-lactate [periplasm] <-> H+ [cytosol] + L-lactate [cytosol]

506. L-leucine diffusion extracellular to periplasm
   L-leucine [extracellular space] <-> L-leucine [periplasm]

507. L-leucine reversible transport via proton symport, periplasmatic
   H+ [periplasm] + L-leucine [periplasm] <-> H+ [cytosol] + L-leucine [cytosol]

508. beta-glucuronidase reaction product export Losartan-E3174/ losartan-M6, periplasmatic
   Losartan-E3174/ losartan-M6 [cytosol] -> Losartan-E3174/ losartan-M6 [periplasm]

509. Losartan-E3174/ losartan-M6 diffusion extracellular to periplasm
   Losartan-E3174/ losartan-M6 [extracellular space] <-> Losartan-E3174/ losartan-M6 [periplasm]

510. Losartan-N1-glucuronide diffusion extracellular to periplasm
   Losartan-N1-glucuronide [extracellular space] <-> Losartan-N1-glucuronide [periplasm]

511. Glucuronate transport in via proton symport Losartan-N1-glucuronide, periplasmatic
   H+ [periplasm] + Losartan-N1-glucuronide [periplasm] -> H+ [cytosol] + Losartan-N1-glucuronide [cytosol]

512. Losartan-M4 (glucuronide derivative) diffusion extracellular to periplasm
   Losartan-M4 (glucuronide derivative) [extracellular space] <-> Losartan-M4 (glucuronide derivative) [periplasm]

513. Glucuronate transport in via proton symport Losartan-M4 (glucuronide derivative), periplasmatic
   H+ [periplasm] + Losartan-M4 (glucuronide derivative) [periplasm] -> H+ [cytosol] + Losartan-M4 (glucuronide derivative) [cytosol]

514. Losartan-N2-glucuronide / Losartan-M7 diffusion extracellular to periplasm
   Losartan-N2-glucuronide / Losartan-M7 [extracellular space] <-> Losartan-N2-glucuronide / Losartan-M7 [periplasm]

515. Glucuronate transport in via proton symport Losartan-N2-glucuronide / Losartan-M7, periplasmatic
   H+ [periplasm] + Losartan-N2-glucuronide / Losartan-M7 [periplasm] -> H+ [cytosol] + Losartan-N2-glucuronide / Losartan-M7 [cytosol]

516. beta-glucuronidase reaction product export Losartan, periplasmatic
   Losartan [cytosol] -> Losartan [periplasm]

517. Losartan diffusion extracellular to periplasm
   Losartan [extracellular space] <-> Losartan [periplasm]

518. L-lysine diffusion extracellular to periplasm
   L-lysine [extracellular space] <-> L-lysine [periplasm]

519. L-lysine transport out via proton antiport reversible, periplasmatic
   H+ [periplasm] + L-lysine [cytosol] <-> H+ [cytosol] + L-lysine [periplasm]

520. mannotriose (beta-1,4) diffusion extracellular to periplasm
   mannotriose (beta-1,4) [extracellular space] <-> mannotriose (beta-1,4) [periplasm]

521. mannotriose transport via ABC transporter, periplasmatic
   ATP [cytosol] + H2O [cytosol] + mannotriose (beta-1,4) [periplasm] -> ADP [cytosol] + H+ [cytosol] + mannotriose (beta-1,4) [cytosol] + phosphate [cytosol]

522. Midazolam-Glucuronide diffusion extracellular to periplasm
   Midazolam-Glucuronide [extracellular space] <-> Midazolam-Glucuronide [periplasm]

523. Glucuronate transport in via proton symport Midazolam-glucuronide, periplasmatic
   H+ [periplasm] + Midazolam-Glucuronide [periplasm] -> H+ [cytosol] + Midazolam-Glucuronide [cytosol]

524. Midazolam Glucuronide diffusion extracellular to periplasm
   Midazolam Glucuronide [extracellular space] <-> Midazolam Glucuronide [periplasm]

525. Glucuronate transport in via proton symport Midazolam Glucuronide, periplasmatic
   H+ [periplasm] + Midazolam Glucuronide [periplasm] -> H+ [cytosol] + Midazolam Glucuronide [cytosol]

526. beta-glucuronidase reaction product export Midazolam, periplasmatic
   Midazolam [cytosol] -> Midazolam [periplasm]

527. Midazolam diffusion extracellular to periplasm
   Midazolam [extracellular space] <-> Midazolam [periplasm]

528. methanol diffusion extracellular to periplasm
   methanol [extracellular space] <-> methanol [periplasm]

529. Methanol Diffusion, periplasmatic
   methanol [periplasm] <-> methanol [cytosol]

530. L-methionine diffusion extracellular to periplasm
   L-methionine [extracellular space] <-> L-methionine [periplasm]

531. L-methionine transport via ABC system, periplasmatic
   ATP [cytosol] + H2O [cytosol] + L-methionine [periplasm] -> ADP [cytosol] + H+ [cytosol] + L-methionine [cytosol] + phosphate [cytosol]

532. L-methionine reversible transport via proton symport, periplasmatic
   H+ [periplasm] + L-methionine [periplasm] <-> H+ [cytosol] + L-methionine [cytosol]

533. magnesium diffusion extracellular to periplasm
   magnesium [extracellular space] <-> magnesium [periplasm]

534. magnesium transport via ABC system, periplasmatic
   ATP [cytosol] + H2O [cytosol] + magnesium [periplasm] -> ADP [cytosol] + H+ [cytosol] + magnesium [cytosol] + phosphate [cytosol]

535. magnesium transport in/out via permease (no H+), periplasmatic
   magnesium [cytosol] <-> magnesium [periplasm]

536. Misonidazole Glucuronide diffusion extracellular to periplasm
   Misonidazole Glucuronide [extracellular space] <-> Misonidazole Glucuronide [periplasm]

537. Glucuronate transport in via proton symport Misonidazole Glucuronide, periplasmatic
   H+ [periplasm] + Misonidazole Glucuronide [periplasm] -> H+ [cytosol] + Misonidazole Glucuronide [cytosol]

538. beta-glucuronidase reaction product export Misonidazole, periplasmatic
   Misonidazole [cytosol] -> Misonidazole [periplasm]

539. Misonidazole diffusion extracellular to periplasm
   Misonidazole [extracellular space] <-> Misonidazole [periplasm]

540. Menaquinone Secretion/ Uptake (Menaquinone 8), periplasmatic
   Menaquinone 8 [cytosol] <-> Menaquinone 8 [periplasm]

541. Menaquinone 8 diffusion extracellular to periplasm
   Menaquinone 8 [extracellular space] <-> Menaquinone 8 [periplasm]

542. Mn2+ diffusion extracellular to periplasm
   Mn2+ [extracellular space] <-> Mn2+ [periplasm]

543. manganese transport in via proton symport, periplasmatic
   H+ [periplasm] + Mn2+ [periplasm] -> H+ [cytosol] + Mn2+ [cytosol]

544. Morphine 3-Glucuronide diffusion extracellular to periplasm
   Morphine 3-Glucuronide [extracellular space] <-> Morphine 3-Glucuronide [periplasm]

545. Glucuronate transport in via proton symport Morphine 3-Glucuronide, periplasmatic
   H+ [periplasm] + Morphine 3-Glucuronide [periplasm] -> H+ [cytosol] + Morphine 3-Glucuronide [cytosol]

546. Morphine 6-Glucuronide diffusion extracellular to periplasm
   Morphine 6-Glucuronide [extracellular space] <-> Morphine 6-Glucuronide [periplasm]

547. Glucuronate transport in via proton symport Morphine 6-Glucuronide, periplasmatic
   H+ [periplasm] + Morphine 6-Glucuronide [periplasm] -> H+ [cytosol] + Morphine 6-Glucuronide [cytosol]

548. beta-glucuronidase reaction product export Morphine, periplasmatic
   Morphine [cytosol] -> Morphine [periplasm]

549. Morphine diffusion extracellular to periplasm
   Morphine [extracellular space] <-> Morphine [periplasm]

550. Metronidazole Beta-D-Glucuronide diffusion extracellular to periplasm
   Metronidazole Beta-D-Glucuronide [extracellular space] <-> Metronidazole Beta-D-Glucuronide [periplasm]

551. Glucuronate transport in via proton symport Metronidazole Beta-D-Glucuronide, periplasmatic
   H+ [periplasm] + Metronidazole Beta-D-Glucuronide [periplasm] -> H+ [cytosol] + Metronidazole Beta-D-Glucuronide [cytosol]

552. beta-glucuronidase reaction product export Metronidazole, periplasmatic
   Metronidazole [cytosol] -> Metronidazole [periplasm]

553. Metronidazole diffusion extracellular to periplasm
   Metronidazole [extracellular space] <-> Metronidazole [periplasm]

554. Sodium diffusion extracellular to periplasm
   Sodium [extracellular space] <-> Sodium [periplasm]

555. Nicotinic acid transport by proton symport reversible, periplasmatic
   H+ [cytosol] + Nicotinate [cytosol] <-> H+ [periplasm] + Nicotinate [periplasm]

556. Nicotinate diffusion extracellular to periplasm
   Nicotinate [extracellular space] <-> Nicotinate [periplasm]

557. Sodium Proton Antiporter (H:Na Is 1:1), periplasmatic
   H+ [periplasm] + Sodium [cytosol] <-> H+ [cytosol] + Sodium [periplasm]

558. Nitrosochloramphenicol diffusion extracellular to periplasm
   Nitrosochloramphenicol [extracellular space] <-> Nitrosochloramphenicol [periplasm]

559. Nitrosochloramphenicol transport, reversible, hypothetical reaction, periplasmatic
   Nitrosochloramphenicol [periplasm] <-> Nitrosochloramphenicol [cytosol]

560. Transport of Ammonium ion, periplasmatic
   Ammonium [periplasm] <-> Ammonium [cytosol]

561. Ammonium diffusion extracellular to periplasm
   Ammonium [extracellular space] <-> Ammonium [periplasm]

562. Nitrite diffusion extracellular to periplasm
   Nitrite [extracellular space] <-> Nitrite [periplasm]

563. Nisoldipine (M5) Glucuronide diffusion extracellular to periplasm
   Nisoldipine (M5) Glucuronide [extracellular space] <-> Nisoldipine (M5) Glucuronide [periplasm]

564. Glucuronate transport in via proton symport Nisoldipine (M5) Glucuronide, periplasmatic
   H+ [periplasm] + Nisoldipine (M5) Glucuronide [periplasm] -> H+ [cytosol] + Nisoldipine (M5) Glucuronide [cytosol]

565. beta-glucuronidase reaction product export Nisoldipine (M5), periplasmatic
   Nisoldipine (M5) [cytosol] -> Nisoldipine (M5) [periplasm]

566. Nisoldipine (M5) diffusion extracellular to periplasm
   Nisoldipine (M5) [extracellular space] <-> Nisoldipine (M5) [periplasm]

567. Norverapamil Glucuronide diffusion extracellular to periplasm
   Norverapamil Glucuronide [extracellular space] <-> Norverapamil Glucuronide [periplasm]

568. Glucuronate transport in via proton symport Norverapamil Glucuronide, periplasmatic
   H+ [periplasm] + Norverapamil Glucuronide [periplasm] -> H+ [cytosol] + Norverapamil Glucuronide [cytosol]

569. Norverapamil diffusion extracellular to periplasm
   Norverapamil [extracellular space] <-> Norverapamil [periplasm]

570. Nitrazepam, Benzalin, Neozepam diffusion extracellular to periplasm
   Nitrazepam, Benzalin, Neozepam [extracellular space] <-> Nitrazepam, Benzalin, Neozepam [periplasm]

571. Nitrazepam transport, reversible, hypothetical reaction, periplasmatic
   Nitrazepam, Benzalin, Neozepam [periplasm] <-> Nitrazepam, Benzalin, Neozepam [cytosol]

572. N-Hydroxylated Phenacetin Glucuronide diffusion extracellular to periplasm
   N-Hydroxylated Phenacetin Glucuronide [extracellular space] <-> N-Hydroxylated Phenacetin Glucuronide [periplasm]

573. Glucuronate transport in via proton symport N-Hydroxylated Phenacetin Glucuronide, periplasmatic
   N-Hydroxylated Phenacetin Glucuronide [periplasm] + H+ [periplasm] -> N-Hydroxylated Phenacetin Glucuronide [cytosol] + H+ [cytosol]

574. beta-glucuronidase reaction product export N-Hydroxylated Phenacetin, periplasmatic
   N-Hydroxylated Phenacetin [cytosol] -> N-Hydroxylated Phenacetin [periplasm]

575. N-Hydroxylated Phenacetin diffusion extracellular to periplasm
   N-Hydroxylated Phenacetin [extracellular space] <-> N-Hydroxylated Phenacetin [periplasm]

576. O2 diffusion extracellular to periplasm
   O2 [extracellular space] <-> O2 [periplasm]

577. O2 Transport (Diffusion), periplasmatic
   O2 [periplasm] <-> O2 [cytosol]

578. O-Desmethylepigalantamine Glucuronide diffusion extracellular to periplasm
   O-Desmethylepigalantamine Glucuronide [extracellular space] <-> O-Desmethylepigalantamine Glucuronide [periplasm]

579. Glucuronate transport in via proton symport O-Desmethylepigalantamine Glucuronide, periplasmatic
   H+ [periplasm] + O-Desmethylepigalantamine Glucuronide [periplasm] -> H+ [cytosol] + O-Desmethylepigalantamine Glucuronide [cytosol]

580. beta-glucuronidase reaction product export O-Desmethylepigalantamine, periplasmatic
   O-Desmethylepigalantamine [cytosol] -> O-Desmethylepigalantamine [periplasm]

581. O-Desmethylepigalantamine diffusion extracellular to periplasm
   O-Desmethylepigalantamine [extracellular space] <-> O-Desmethylepigalantamine [periplasm]

582. O-Desmethylgalantamine Glucuronide diffusion extracellular to periplasm
   O-Desmethylgalantamine Glucuronide [extracellular space] <-> O-Desmethylgalantamine Glucuronide [periplasm]

583. Glucuronate transport in via proton symport O-Desmethylgalantamine Glucuronide, periplasmatic
   H+ [periplasm] + O-Desmethylgalantamine Glucuronide [periplasm] -> H+ [cytosol] + O-Desmethylgalantamine Glucuronide [cytosol]

584. beta-glucuronidase reaction product export O-Desmethylgalantamine, periplasmatic
   O-Desmethylgalantamine [cytosol] -> O-Desmethylgalantamine [periplasm]

585. O-Desmethylgalantamine diffusion extracellular to periplasm
   O-Desmethylgalantamine [extracellular space] <-> O-Desmethylgalantamine [periplasm]

586. Etravarine Monohydroxylated Glucuronide (M7) diffusion extracellular to periplasm
   Etravarine Monohydroxylated Glucuronide (M7) [extracellular space] <-> Etravarine Monohydroxylated Glucuronide (M7) [periplasm]

587. Glucuronate transport in via proton symport Etravarine Monohydroxylated Glucuronide (M7), periplasmatic
   H+ [periplasm] + Etravarine Monohydroxylated Glucuronide (M7) [periplasm] -> H+ [cytosol] + Etravarine Monohydroxylated Glucuronide (M7) [cytosol]

588. beta-glucuronidase reaction product export Etravarine Monohydroxylated (M1  M2  M3), periplasmatic
   Etravarine Monohydroxylated (M1, M2, M3) [cytosol] -> Etravarine Monohydroxylated (M1, M2, M3) [periplasm]

589. Etravarine Monohydroxylated (M1, M2, M3) diffusion extracellular to periplasm
   Etravarine Monohydroxylated (M1, M2, M3) [extracellular space] <-> Etravarine Monohydroxylated (M1, M2, M3) [periplasm]

590. Phenobarbital O-Glucuronide diffusion extracellular to periplasm
   Phenobarbital O-Glucuronide [extracellular space] <-> Phenobarbital O-Glucuronide [periplasm]

591. Glucuronate transport in via proton symport Phenobarbital O-Glucuronide, periplasmatic
   H+ [periplasm] + Phenobarbital O-Glucuronide [periplasm] -> H+ [cytosol] + Phenobarbital O-Glucuronide [cytosol]

592. beta-glucuronidase reaction product export P-Hydroxyphenobarbital, periplasmatic
   P-Hydroxyphenobarbital [cytosol] -> P-Hydroxyphenobarbital [periplasm]

593. P-Hydroxyphenobarbital diffusion extracellular to periplasm
   P-Hydroxyphenobarbital [extracellular space] <-> P-Hydroxyphenobarbital [periplasm]

594. Lead diffusion extracellular to periplasm
   Lead [extracellular space] <-> Lead [periplasm]

595. Lead (Pb+2) ABC transporter, periplasmatic
   ATP [cytosol] + H2O [cytosol] + Lead [cytosol] -> ADP [cytosol] + H+ [cytosol] + Lead [periplasm] + phosphate [cytosol]

596. p-Cresol diffusion extracellular to periplasm
   p-Cresol [extracellular space] <-> p-Cresol [periplasm]

597. p-cresol transport via proton symport, periplasmatic
   H+ [periplasm] + p-Cresol [periplasm] <-> H+ [cytosol] + p-Cresol [cytosol]

598. 3-(3-Hydroxyphenyl)Propionate Glucuronide diffusion extracellular to periplasm
   3-(3-Hydroxyphenyl)Propionate Glucuronide [extracellular space] <-> 3-(3-Hydroxyphenyl)Propionate Glucuronide [periplasm]

599. Glucuronate transport in via proton symport 3-(3-Hydroxyphenyl)Propionate Glucuronide, periplasmatic
   H+ [periplasm] + 3-(3-Hydroxyphenyl)Propionate Glucuronide [periplasm] -> H+ [cytosol] + 3-(3-Hydroxyphenyl)Propionate Glucuronide [cytosol]

600. beta-glucuronidase reaction product export 3-(3-hydroxyphenyl)propionate, periplasmatic
   p-hydroxyphenylpropionic acid [cytosol] -> p-hydroxyphenylpropionic acid [periplasm]

601. p-hydroxyphenylpropionic acid diffusion extracellular to periplasm
   p-hydroxyphenylpropionic acid [extracellular space] <-> p-hydroxyphenylpropionic acid [periplasm]

602. Phenacetin Glucuronide diffusion extracellular to periplasm
   Phenacetin Glucuronide [extracellular space] <-> Phenacetin Glucuronide [periplasm]

603. Glucuronate transport in via proton symport Phenacetin Glucuronide, periplasmatic
   H+ [periplasm] + Phenacetin Glucuronide [periplasm] -> H+ [cytosol] + Phenacetin Glucuronide [cytosol]

604. Pimelate diffusion extracellular to periplasm
   Pimelate [extracellular space] <-> Pimelate [periplasm]

605. pimelate transport via diffusion, reversible, periplasmatic
   Pimelate [periplasm] <-> Pimelate [cytosol]

606. phosphate transport via ABC system, periplasmatic
   ATP [cytosol] + H2O [cytosol] + phosphate [periplasm] -> ADP [cytosol] + H+ [cytosol] + 2 phosphate [cytosol]

607. PIt6b irreversible, periplasmatic
   H+ [periplasm] + phosphate [periplasm] -> H+ [cytosol] + phosphate [cytosol]

608. PIt7ir, periplasmatic
   3 Sodium [periplasm] + phosphate [periplasm] -> 3 Sodium [cytosol] + phosphate [cytosol]

609. hydrogenphosphate diffusion extracellular to periplasm
   phosphate [extracellular space] <-> phosphate [periplasm]

610. Propionate transport via proton symport reversible, periplasmatic
   H+ [cytosol] + Propionate [cytosol] <-> H+ [periplasm] + Propionate [periplasm]

611. propionate diffusion extracellular to periplasm
   Propionate [extracellular space] <-> Propionate [periplasm]

612. Diphosphate export via proton symport, periplasmatic
   H+ [cytosol] + Diphosphate [cytosol] -> H+ [periplasm] + Diphosphate [periplasm]

613. Diphosphate diffusion extracellular to periplasm
   Diphosphate [extracellular space] <-> Diphosphate [periplasm]

614. Probenecid Acyl Beta-D-Glucuronide diffusion extracellular to periplasm
   Probenecid Acyl Beta-D-Glucuronide [extracellular space] <-> Probenecid Acyl Beta-D-Glucuronide [periplasm]

615. Glucuronate transport in via proton symport Probenecid Acyl Beta-D-Glucuronide, periplasmatic
   H+ [periplasm] + Probenecid Acyl Beta-D-Glucuronide [periplasm] -> H+ [cytosol] + Probenecid Acyl Beta-D-Glucuronide [cytosol]

616. beta-glucuronidase reaction product export Probenecid, periplasmatic
   Probenecid [cytosol] -> Probenecid [periplasm]

617. Probenecid diffusion extracellular to periplasm
   Probenecid [extracellular space] <-> Probenecid [periplasm]

618. Prontosil Glucuronide diffusion extracellular to periplasm
   Prontosil Glucuronide [extracellular space] <-> Prontosil Glucuronide [periplasm]

619. Glucuronate transport in via proton symport Prontosil Glucuronide, periplasmatic
   H+ [periplasm] + Prontosil Glucuronide [periplasm] -> H+ [cytosol] + Prontosil Glucuronide [cytosol]

620. beta-glucuronidase reaction product export Prontosil, periplasmatic
   Prontosil [cytosol] -> Prontosil [periplasm]

621. Prontosil diffusion extracellular to periplasm
   Prontosil [extracellular space] <-> Prontosil [periplasm]

622. Propranolol Glucuronide diffusion extracellular to periplasm
   Propranolol Glucuronide [extracellular space] <-> Propranolol Glucuronide [periplasm]

623. Glucuronate transport in via proton symport Propranolol Glucuronide, periplasmatic
   H+ [periplasm] + Propranolol Glucuronide [periplasm] -> H+ [cytosol] + Propranolol Glucuronide [cytosol]

624. beta-glucuronidase reaction product export Propranolol, periplasmatic
   Propranolol [cytosol] -> Propranolol [periplasm]

625. Propranolol diffusion extracellular to periplasm
   Propranolol [extracellular space] <-> Propranolol [periplasm]

626. L-proline diffusion extracellular to periplasm
   L-proline [extracellular space] <-> L-proline [periplasm]

627. proline transporter, periplasmatic
   Sodium [periplasm] + L-proline [periplasm] <-> Sodium [cytosol] + L-proline [cytosol]

628. Paroxetine Mii Glucuronide diffusion extracellular to periplasm
   Paroxetine Mii Glucuronide [extracellular space] <-> Paroxetine Mii Glucuronide [periplasm]

629. Glucuronate transport in via proton symport Paroxetine Mii Glucuronide, periplasmatic
   H+ [periplasm] + Paroxetine Mii Glucuronide [periplasm] -> H+ [cytosol] + Paroxetine Mii Glucuronide [cytosol]

630. beta-glucuronidase reaction product export Paroxetine Mii, periplasmatic
   Paroxetine Mii [cytosol] -> Paroxetine Mii [periplasm]

631. Paroxetine Mii diffusion extracellular to periplasm
   Paroxetine Mii [extracellular space] <-> Paroxetine Mii [periplasm]

632. Paroxetine Mi Glucuronide diffusion extracellular to periplasm
   Paroxetine Mi Glucuronide [extracellular space] <-> Paroxetine Mi Glucuronide [periplasm]

633. Glucuronate transport in via proton symport Paroxetine Mi Glucuronide, periplasmatic
   H+ [periplasm] + Paroxetine Mi Glucuronide [periplasm] -> H+ [cytosol] + Paroxetine Mi Glucuronide [cytosol]

634. beta-glucuronidase reaction product export Paroxetine Mi, periplasmatic
   Paroxetine Mi [cytosol] -> Paroxetine Mi [periplasm]

635. Paroxetine Mi diffusion extracellular to periplasm
   Paroxetine Mi [extracellular space] <-> Paroxetine Mi [periplasm]

636. Putrescine diffusion extracellular to periplasm
   Putrescine [extracellular space] <-> Putrescine [periplasm]

637. Putrescine-ABC transport, periplasmatic, EC 3.6.3.31
   ATP [cytosol] + H2O [cytosol] + Putrescine [periplasm] -> ADP [cytosol] + H+ [cytosol] + phosphate [cytosol] + Putrescine [cytosol]

638. pitavastatin-glucuronide diffusion extracellular to periplasm
   pitavastatin-glucuronide [extracellular space] <-> pitavastatin-glucuronide [periplasm]

639. Glucuronate transport in via proton symport pitavastatin-glucuronide, periplasmatic
   H+ [periplasm] + pitavastatin-glucuronide [periplasm] -> H+ [cytosol] + pitavastatin-glucuronide [cytosol]

640. beta-glucuronidase reaction product export pitavastatin, periplasmatic
   pitavastatin [cytosol] -> pitavastatin [periplasm]

641. pitavastatin diffusion extracellular to periplasm
   pitavastatin [extracellular space] <-> pitavastatin [periplasm]